# Nonribosomal peptide structures - Bacillus mycoides ATCC 6462
KEGG pathway bmyo01054
Organism: Bacillus mycoides ATCC 6462 (Prokaryotes > Bacteria > Bacilli > Bacillus)
Projected from a reference pathway through KEGG orthologs, so not all of it need apply to this organism.
Class: Metabolism > Metabolism of terpenoids and polyketides

Genes
* BG05_3325: aspartate racemase family protein [K01779; EC 5.1.1.13]
